One subsystem of Path2Models BMID000000140825, a genome-scale metabolic model of Selenomonas sputigena (strain ATCC 35185 / DSM 20758 / VPI D19B-28): 32 reactions and 47 genes.
The model assigns no subsystems; reactions are grouped by the KEGG pathway of their KEGG reaction, so a group may be only a fragment of its pathway. Arrows are two-way because the pipeline did not curate directions.

1. L-serine hydro-lyase [adding 1-C-(indol-3-yl)glycerol 3-phosphate; L-tryptophan and glyceraldehyde-3-phosphate-forming], EC 4.2.1.20
   H2O + D-glyceraldehyde 3-phosphate + L-tryptophan zwitterion ⇌ L-serine + (1S,2R)-1-C-(indol-3-yl)glycerol 3-phosphate(2-)  (intracellular)
   Genes: Selsp_1513 or Selsp_1749 or Selsp_1750 or MetaCyc_GCBU_1547_MONOMER or MetaCyc_GCBU_1790_MONOMER or MetaCyc_GCBU_1791_MONOMER

2. (1S,2R)-1-C-(indol-3-yl)glycerol 3-phosphate D-glyceraldehyde-3-phosphate-lyase, EC 4.1.2.8, 4.2.1.20
   indole + D-glyceraldehyde 3-phosphate ⇌ (1S,2R)-1-C-(indol-3-yl)glycerol 3-phosphate(2-)  (intracellular)
   Genes: Selsp_1749 or MetaCyc_GCBU_1547_MONOMER or MetaCyc_GCBU_1790_MONOMER or MetaCyc_GCBU_1791_MONOMER

3. 1-(2-Carboxyphenylamino)-1-deoxy-D-ribulose-5-phosphate carboxy-lyase(cyclizing), EC 4.1.1.48
   H(+) + 1-(2-carboxylatophenylamino)-1-deoxy-D-ribulose 5-phosphate(3-) ⇌ CO(2) + H2O + (1S,2R)-1-C-(indol-3-yl)glycerol 3-phosphate(2-)  (intracellular)
   Genes: Selsp_1751 or MetaCyc_GCBU_1792_MONOMER

4. prephenate hydro-lyase (decarboxylating; phenylpyruvate-forming), EC 1.3.1.12, 4.2.1.51, 4.2.1.91
   H(+) + prephenate ⇌ CO(2) + H2O + keto-phenylpyruvate  (intracellular)
   Genes: Selsp_0491 or MetaCyc_GCBU_500_MONOMER

5. L-arogenate hydro-lyase (decarboxylating; L-phenylalanine-forming), EC 4.2.1.51, 4.2.1.91
   H(+) + L-arogenate(1-) ⇌ CO(2) + H2O + L-phenylalanine  (intracellular)
   Genes: Selsp_0491

6. Prephenate:NAD+ oxidoreductase(decarboxylating), EC 1.3.1.12, 1.3.1.43, 1.3.1.52
   prephenate + NAD(+) ⇌ NADH(2-) + CO(2) + 3-(4-hydroxyphenyl)pyruvate  (intracellular)
   Genes: Selsp_0996 or MetaCyc_GCBU_1024_MONOMER

7. L-tyrosine:2-oxoglutarate aminotransferase, EC 2.6.1.1, 2.6.1.5, 2.6.1.57, 2.6.1.9
   2-oxoglutarate + L-tyrosine zwitterion ⇌ 3-(4-hydroxyphenyl)pyruvate + L-glutamate  (intracellular)
   Genes: Selsp_1299 or Selsp_0300 or Selsp_1184 or MetaCyc_GCBU_1215_MONOMER

8. Prephenate:NADP+ oxidoreductase(decarboxylating), EC 1.3.1.13, 1.3.1.43
   CO(2) + 3-(4-hydroxyphenyl)pyruvate + NADPH ⇌ NADP(+) + prephenate  (intracellular)
   Genes: Selsp_0996

9. Shikimate:NADP+ 3-oxidoreductase, EC 1.1.1.25, 1.1.1.282
   H(+) + NADPH + 3-Dehydroshikimate ⇌ NADP(+) + shikimate  (intracellular)
   Genes: Selsp_1868 or MetaCyc_GCBU_1911_MONOMER

10. ATP:shikimate 3-phosphotransferase, EC 2.7.1.71
   H(+) + 3-phosphoshikimate + ADP ⇌ ATP + shikimate  (intracellular)
   Genes: Selsp_1855 or MetaCyc_GCBU_1898_MONOMER

11. Shikimate:pyrroloquinoline-quinone 3-oxidoreductase, EC 1.1.5.8, 1.1.99.25
   3-Dehydroshikimate + pyrroloquinoline quinol(3-) ⇌ pyrroloquinoline quinone + shikimate  (intracellular)
   Genes: Selsp_1868

12. shikimate:NAD+ 3-oxidoreductase, EC 1.1.1.-, 1.1.1.25, 1.1.1.282
   H(+) + NADH(2-) + 3-Dehydroshikimate ⇌ shikimate + NAD(+)  (intracellular)
   Genes: Selsp_1868

13. L-phenylalanine:NAD+ oxidoreductase (deaminating), EC 1.4.1.20, 1.4.1.9
   H2O + NAD(+) + L-phenylalanine ⇌ H(+) + NADH(2-) + NH4(+) + keto-phenylpyruvate  (intracellular)
   Genes: Selsp_0300 or Selsp_1184 or Selsp_1299

14. chorismate pyruvate-lyase (amino-accepting; anthranilate-forming), EC 4.1.3.27
   H(+) + anthranilate + H2O + pyruvate ⇌ NH4(+) + chorismate(2-)  (intracellular)
   Genes: Selsp_1747 or Selsp_1748

15. 5-O-(1-Carboxyvinyl)-3-phosphoshikimate phosphate-lyase (chorismate-forming), EC 4.2.3.5
   chorismate(2-) + phosphate ⇌ 5-O-(1-carboxylatovinyl)-3-phosphonatoshikimate  (intracellular)
   Genes: Selsp_1856 or MetaCyc_GCBU_1899_MONOMER

16. Phosphoenolpyruvate:3-phosphoshikimate 5-O-(1-carboxyvinyl)-transferase, EC 2.5.1.19
   3-phosphoshikimate + phosphoenolpyruvate ⇌ 5-O-(1-carboxylatovinyl)-3-phosphonatoshikimate + phosphate  (intracellular)
   Genes: Selsp_1248 or MetaCyc_GCBU_1279_MONOMER

17. Chorismate pyruvate-lyase (amino-accepting), EC 4.1.3.27
   H(+) + anthranilate + pyruvate + L-glutamate ⇌ chorismate(2-) + L-glutamine zwitterion  (intracellular)
   Genes: Selsp_1747 or Selsp_1748 or MetaCyc_GCBU_1788_MONOMER or MetaCyc_GCBU_1789_MONOMER

18. Chorismate pyruvatemutase, EC 5.4.99.5
   chorismate(2-) ⇌ prephenate  (intracellular)
   Genes: Selsp_0811 or Selsp_1240 or MetaCyc_GCBU_828_MONOMER

19. L-arogenate:2-oxoglutarate aminotransferase, EC 2.6.1.57, 2.6.1.78
   oxaloacetate + L-arogenate(1-) ⇌ L-aspartate(1-) + prephenate  (intracellular)
   Genes: Selsp_1184

20. L-arogenate:2-oxoglutarate aminotransferase, EC 2.6.1.79
   2-oxoglutarate + L-arogenate(1-) ⇌ prephenate + L-glutamate  (intracellular)
   Genes: Selsp_1184

21. L-Phenylalanine:2-oxoglutarate aminotransferase, EC 2.6.1.1, 2.6.1.24, 2.6.1.42, 2.6.1.5, 2.6.1.57, 2.6.1.58, 2.6.1.60, 2.6.1.7, 2.6.1.9
   2-oxoglutarate + L-phenylalanine ⇌ keto-phenylpyruvate + L-glutamate  (intracellular)
   Genes: Selsp_1184 or Selsp_0300 or Selsp_1299 or MetaCyc_GCBU_1330_MONOMER or MetaCyc_GCBU_1631_MONOMER

22. L-Phenylalanine:oxygen oxidoreductase (deaminating), EC 1.4.3.2
   H2O + dioxygen + L-phenylalanine ⇌ NH4(+) + keto-phenylpyruvate + hydrogen peroxide  (intracellular)
   Genes: Selsp_0300 or Selsp_1184 or Selsp_1299

23. L-Tyrosine:oxygen oxidoreductase (deaminating), EC 1.4.3.2
   H(+) + H2O + dioxygen + L-tyrosine zwitterion ⇌ H(+) + NH4(+) + 3-(4-hydroxyphenyl)pyruvate + hydrogen peroxide  (intracellular)
   Genes: Selsp_0300 or Selsp_1184 or Selsp_1299

24. L-tyrosine:pyruvate aminotransferase, EC 2.6.1.58
   pyruvate + L-tyrosine zwitterion ⇌ 3-(4-hydroxyphenyl)pyruvate + L-alanine zwitterion  (intracellular)
   Genes: Selsp_0300 or Selsp_1184 or Selsp_1299

25. L-phenylalanine:pyruvate aminotransferase, EC 2.6.1.58
   pyruvate + L-phenylalanine ⇌ keto-phenylpyruvate + L-alanine zwitterion  (intracellular)
   Genes: Selsp_0300 or Selsp_1184 or Selsp_1299

26. L-serine hydro-lyase (adding indole; L-tryptophan-forming), EC 4.2.1.122, 4.2.1.20
   H2O + L-tryptophan zwitterion ⇌ indole + L-serine  (intracellular)
   Genes: Selsp_1513 or Selsp_1750 or Selsp_1749 or MetaCyc_GCBU_1547_MONOMER or MetaCyc_GCBU_1790_MONOMER or MetaCyc_GCBU_1791_MONOMER

27. Phosphoenolpyruvate:D-erythrose-4-phosphate C-(1-carboxyvinyl)transferase (phosphate hydrolysing, 2-carboxy-2-oxoethyl-forming), EC 2.5.1.54, 4.1.2.15
   H2O + D-erythrose 4-phosphate(2-) + phosphoenolpyruvate ⇌ 7-phospho-2-dehydro-3-deoxy-D-arabino-heptonate + phosphate  (intracellular)
   Genes: Selsp_0492 or Selsp_0995 or MetaCyc_GCBU_501_MONOMER or MetaCyc_GCBU_1023_MONOMER

28. 2-Dehydro-3-deoxy-D-arabino-heptonate 7-phosphate phosphate-lyase (cyclyzing), EC 4.2.3.4, 4.6.1.3
   (-)-3-dehydroquinate + phosphate ⇌ 7-phospho-2-dehydro-3-deoxy-D-arabino-heptonate  (intracellular)
   Genes: Selsp_0539 or Selsp_1854 or MetaCyc_GCBU_548_MONOMER or MetaCyc_GCBU_1897_MONOMER

29. N-(5-Phospho-D-ribosyl)anthranilate:pyrophosphate phosphoribosyl-transferase, EC 2.4.2.18
   anthranilate + 5-phosphoribosyl diphosphate ⇌ diphosphate(3-) + N-(5-phosphonato-beta-D-ribosyl)anthranilate  (intracellular)
   Genes: Selsp_1869 or MetaCyc_GCBU_1912_MONOMER

30. N-(5-Phospho-beta-D-ribosyl)anthranilate ketol-isomerase, EC 5.3.1.24
   N-(5-phosphonato-beta-D-ribosyl)anthranilate ⇌ 1-(2-carboxylatophenylamino)-1-deoxy-D-ribulose 5-phosphate(3-)  (intracellular)
   Genes: Selsp_1752 or MetaCyc_GCBU_1793_MONOMER

31. 3-Dehydroquinate hydro-lyase, EC 4.2.1.10
   H2O + 3-Dehydroshikimate ⇌ (-)-3-dehydroquinate  (intracellular)
   Genes: Selsp_1062 or MetaCyc_GCBU_1092_MONOMER

32. 3-dehydroshikimate hydro-lyase, EC 4.2.1.118
   3-Dehydroshikimate ⇌ H2O + 3,4-dihydroxybenzoate  (intracellular)

Subsystem: Phenylalanine, tyrosine and tryptophan biosynthesis